# Lipoic acid metabolism - Neisseria meningitidis Z2491 (serogroup A)
KEGG pathway nma00785
Organism: Neisseria meningitidis Z2491 (serogroup A) (Prokaryotes > Bacteria > Betaproteobacteria > Neisseria)
The steps and any description are KEGG's general ones. This genome's genes are matched to them by orthology.
Class: Metabolism > Metabolism of cofactors and vitamins

## Pyruvate oxidation, pyruvate => acetyl-CoA (module M00307, complete in this genome)
1. Pyruvate + Thiamin diphosphate => 2-(alpha-Hydroxyethyl)thiamine diphosphate. Pyruvate + Thiamin diphosphate <=> 2-(alpha-Hydroxyethyl)thiamine diphosphate + CO2 (R00014, EC 1.2.4.1). Catalysed by pyruvate dehydrogenase E1 component: NMA1554.
2. 2-(alpha-Hydroxyethyl)thiamine diphosphate + Enzyme N6-(lipoyl)lysine <=> [Dihydrolipoyllysine-residue acetyltransferase] S-acetyldihydrolipoyllysine + Thiamin diphosphate (R03270, EC 1.2.4.1). Catalysed by pyruvate dehydrogenase E1 component: NMA1554.
3. [Dihydrolipoyllysine-residue acetyltransferase] S-acetyldihydrolipoyllysine => Acetyl-CoA + Enzyme N6-(dihydrolipoyl)lysine. Acetyl-CoA + Enzyme N6-(dihydrolipoyl)lysine <=> CoA + [Dihydrolipoyllysine-residue acetyltransferase] S-acetyldihydrolipoyllysine (R02569, EC 2.3.1.12). Catalysed by pyruvate dehydrogenase E2 component (dihydrolipoyllysine-residue acetyltransferase): NMA1555.
- Alternative to steps 1-3: Pyruvate => Acetyl-CoA. Pyruvate + CoA + NAD+ <=> Acetyl-CoA + CO2 + NADH + H+ (R00209, EC 1.2.1.104). Catalysed by pyruvate dehydrogenase E1 component: NMA1554; dihydrolipoyl dehydrogenase: NMA1142, NMA1151, NMA1556; pyruvate dehydrogenase E2 component (dihydrolipoyllysine-residue acetyltransferase): NMA1555.
4. Enzyme N6-(dihydrolipoyl)lysine <=> Enzyme N6-(lipoyl)lysine. Enzyme N6-(dihydrolipoyl)lysine + NAD+ <=> Enzyme N6-(lipoyl)lysine + NADH + H+ (R07618, EC 1.8.1.4). Catalysed by dihydrolipoyl dehydrogenase: NMA1142, NMA1151, NMA1556.

## Lipoic acid biosynthesis, plants and bacteria, octanoyl-ACP => dihydrolipoyl-E2/H (module M00881, complete in this genome)
1. Octanoyl-[acp] => [Lipoyl-carrier protein E2]-N6-octanoyl-L-lysine. Octanoyl-[acp] + Lipoyl-carrier protein E2 <=> [Lipoyl-carrier protein E2]-N6-octanoyl-L-lysine + Acyl-carrier protein (R12427, EC 2.3.1.181). Catalysed by lipoyl(octanoyl) transferase: NMA1379.
2. [Lipoyl-carrier protein E2]-N6-octanoyl-L-lysine => Enzyme N6-(dihydrolipoyl)lysine. [Lipoyl-carrier protein E2]-N6-octanoyl-L-lysine + [Fe-S] cluster scaffold protein carrying a [4Fe-4S]2+ cluster + 2 S-Adenosyl-L-methionine + 2 Reduced [2Fe-2S] ferredoxin + 8 H+ <=> Enzyme N6-(dihydrolipoyl)lysine + [Fe-S] cluster scaffold protein + 2 Hydrogen sulfide + 4 Fe2+ + 2 L-Methionine + 2 5'-Deoxyadenosine + 2 Oxidized [2Fe-2S] ferredoxin (R12423, EC 2.8.1.8). Catalysed by lipoyl synthase: NMA1378.
3. From the substrate of step 1: Octanoyl-[acp] => [Glycine cleavage system H]-N6-octanoyl-L-lysine. Octanoyl-[acp] + Glycine cleavage system H <=> [Glycine cleavage system H]-N6-octanoyl-L-lysine + Acyl-carrier protein (R12428, EC 2.3.1.181). Catalysed by lipoyl(octanoyl) transferase: NMA1379.
4. [Glycine cleavage system H]-N6-octanoyl-L-lysine => Dihydrolipoylprotein. [Glycine cleavage system H]-N6-octanoyl-L-lysine + [Fe-S] cluster scaffold protein carrying a [4Fe-4S]2+ cluster + 2 S-Adenosyl-L-methionine + 2 Reduced [2Fe-2S] ferredoxin + 8 H+ <=> Dihydrolipoylprotein + [Fe-S] cluster scaffold protein + 2 Hydrogen sulfide + 4 Fe2+ + 2 L-Methionine + 2 5'-Deoxyadenosine + 2 Oxidized [2Fe-2S] ferredoxin (R12424, EC 2.8.1.8). Catalysed by lipoyl synthase: NMA1378.

## Glycine cleavage system (module M00621, complete in this genome)
1. Glycine + Lipoylprotein <=> [Protein]-S8-aminomethyldihydrolipoyllysine + CO2 (R03425, EC 1.4.4.2). Catalysed by glycine cleavage system P protein (glycine dehydrogenase): NMA1934.
2. [Protein]-S8-aminomethyldihydrolipoyllysine + Tetrahydrofolate <=> Dihydrolipoylprotein + 5,10-Methylenetetrahydrofolate + Ammonia (R04125, EC 2.1.2.10). Catalysed by glycine cleavage system T protein (aminomethyltransferase): NMA0758.
3. Dihydrolipoylprotein <=> Lipoylprotein. Dihydrolipoylprotein + NAD+ <=> Lipoylprotein + NADH + H+ (R03815, EC 1.8.1.4). Catalysed by dihydrolipoyl dehydrogenase: NMA1142, NMA1151, NMA1556.
4. From the substrate of step 2: Glycine + Tetrahydrofolate => Ammonia + 5,10-Methylenetetrahydrofolate. Glycine + Tetrahydrofolate + NAD+ <=> 5,10-Methylenetetrahydrofolate + Ammonia + CO2 + NADH + H+ (R01221, EC 1.4.1.27). Catalysed by glycine cleavage system P protein (glycine dehydrogenase): NMA1934; dihydrolipoyl dehydrogenase: NMA1142, NMA1151, NMA1556; glycine cleavage system T protein (aminomethyltransferase): NMA0758; glycine cleavage system H protein: NMA0759.

## Further reactions
- 2-Oxoglutarate + Thiamin diphosphate => 3-Carboxy-1-hydroxypropyl-ThPP. 2-Oxoglutarate + Thiamin diphosphate <=> 3-Carboxy-1-hydroxypropyl-ThPP + CO2 (R00621, EC 1.2.4.2). Catalysed by 2-oxoglutarate dehydrogenase E1 component: NMA1149.
- 3-Carboxy-1-hydroxypropyl-ThPP + Enzyme N6-(lipoyl)lysine <=> [Dihydrolipoyllysine-residue succinyltransferase] S-succinyldihydrolipoyllysine + Thiamin diphosphate (R03316, EC 1.2.4.2). Catalysed by 2-oxoglutarate dehydrogenase E1 component: NMA1149.
- [Dihydrolipoyllysine-residue succinyltransferase] S-glutaryldihydrolipoyllysine => Enzyme N6-(dihydrolipoyl)lysine + Glutaryl-CoA. Glutaryl-CoA + Enzyme N6-(dihydrolipoyl)lysine <=> CoA + [Dihydrolipoyllysine-residue succinyltransferase] S-glutaryldihydrolipoyllysine (R02571, EC 2.3.1.61). Catalysed by 2-oxoglutarate dehydrogenase E2 component (dihydrolipoamide succinyltransferase): NMA1150.
- [Dihydrolipoyllysine-residue succinyltransferase] S-succinyldihydrolipoyllysine => Succinyl-CoA + Enzyme N6-(dihydrolipoyl)lysine. Succinyl-CoA + Enzyme N6-(dihydrolipoyl)lysine <=> CoA + [Dihydrolipoyllysine-residue succinyltransferase] S-succinyldihydrolipoyllysine (R02570, EC 2.3.1.61). Catalysed by 2-oxoglutarate dehydrogenase E2 component (dihydrolipoamide succinyltransferase): NMA1150.

## Modules complete in this genome
- Glycine cleavage system (M00621)
- Pyruvate oxidation, pyruvate => acetyl-CoA (M00307)
- Lipoic acid biosynthesis, plants and bacteria, octanoyl-ACP => dihydrolipoyl-E2/H (M00881)
